Lactobacillus delbrueckii subsp. indicus DSM 15996 (Tjmoutinho/Lactobacillus): Histidine metabolism
Organism: Lactobacillus delbrueckii subsp. indicus DSM 15996
6 reactions and 7 genes.
The model file names no subsystems; reactions are grouped by the subsystem or pathway that their identifiers have in BiGG, VMH, KEGG or MetaCyc, so a group may be only a fragment of its pathway.

1. beta-Alanyl-N(pai)-methyl-L-histidine hydrolase, EC 3.4.13.20, 3.4.13.5
   H2O + Anserine ⇌ beta-Alanine + 1-Methylhistidine  (cytosol)
   Genes: 1423824_._3_._peg_._1382 or 1423824_._3_._peg_._753

2. N-Formyl-L-aspartate amidohydrolase, EC 3.5.1.15, 3.5.1.8
   H2O + N-Formyl-L-aspartate ⇌ L-Aspartate + Formate  (cytosol)
   Genes: 1423824_._3_._peg_._1893

3. N-Formimino-L-glutamate formiminohydrolase, EC 3.5.3.8
   L-Glutamate + Formamide → H2O + N-Formimino-L-glutamate  (cytosol)
   Genes: 1423824_._3_._peg_._1115

4. 5-Formiminotetrahydrofolate:L-glutamate N-formiminotransferase, EC 2.1.2.5
   L-Glutamate + 5-Formiminotetrahydrofolate ⇌ Tetrahydrofolate + N-Formimino-L-glutamate  (cytosol)
   Genes: 1423824_._3_._peg_._1091

5. L-histidine carboxy-lyase (histamine-forming), EC 4.1.1.22, 4.1.1.28
   H+ + L-Histidine ⇌ CO2 + Histamine  (cytosol)
   Genes: 1423824_._3_._peg_._976

6. D-erythro-1-(Imidazol-4-yl)glycerol 3-phosphate hydro-lyase, EC 4.2.1.19
   D-erythro-imidazol-glycerol-phosphate → H2O + imidazole acetol-phosphate  (cytosol)
   Genes: 1423824_._3_._peg_._379

Genes: 1423824_._3_._peg_._1382, 1423824_._3_._peg_._753, 1423824_._3_._peg_._1893, 1423824_._3_._peg_._1115, 1423824_._3_._peg_._976, 1423824_._3_._peg_._379, 1423824_._3_._peg_._1091